One subsystem of LPlantarum (Anna-cell/mimeco), a genome-scale metabolic model of an organism or community that the file does not name: 6 reactions and 4 genes.

1. Dodecanoyl-[acyl-carrier-protein] hydrolase, EC 3.1.2.21
   H2O + Dodecanoyl-ACP -> H+ + ACP + ddca  (cytosol)
   Genes: WP_003642971.1 or WP_013355989.1 or WP_022638760.1 or WP_062689377.1

2. fatty-acyl-ACP hydrolase, EC 3.1.2.14
   H2O + Decanoyl-ACP -> H+ + ACP + Decanoate  (cytosol)

3. fatty-acyl-ACP hydrolase, EC 3.1.2.14
   H2O + Myristoyl-ACP -> H+ + ACP + Myristic acid  (cytosol)

4. fatty-acyl-ACP hydrolase, EC 3.1.2.14
   H2O + Octanoyl-ACP -> H+ + ACP + octanoate  (cytosol)

5. fatty-acyl-ACP hydrolase, EC 3.1.2.14
   H2O + Octadecanoyl-ACP -> H+ + ACP + ocdca  (cytosol)

6. RXN-9548, EC 3.1.2.14
   H2O + Stearoyl-[acyl-carrier protein] -> H+ + ACP + ocdca  (cytosol)

Subsystem: acyl-[acyl-carrier protein] thioesterase pathway